A KEGG organism pathway
Organism: Streptomyces sp. YIM 121038 (Prokaryotes > Bacteria > Actinomycetota > Streptomyces)
Derived from the reference map by orthology, which does not show that the pathway is active here.

Genes
C9F11_12990: N-acetylmuramoyl-l-alanine amidase I [K01448; EC 3.5.1.28]
cypB (C9F11_21455): (GenBank) Peptidyl-prolyl cis-trans isomerase B [K03767; EC 5.2.1.8]

Name of this pathway: Cationic antimicrobial peptide (CAMP) resistance - Streptomyces sp. YIM 121038
KEGG pathway styi01503
Class: Human Diseases > Drug resistance: antimicrobial

Cationic antimicrobial peptides (CAMPs) play an important role in host defense against microbial infection and are key components of the innate immune response. These are found among all classes of life ranging from prokaryotes to humans. In addition to the natural peptides, thousands of synthetic variants have been produced. CAMPs weaken the integrity of the bacterial inner and outer membranes and subsequently kill bacterial cells. On the other hand, bacteria have developed a number of mechanisms against CAMPs. These resistance mechanisms include decreased affinity to CAMPs by substitution of anionic cell surface constituents with cationic molecules; biosynthesis and crosslinking of cell envelope components; external trapping mechanisms that bind or neutralize the CAMPs by direct secretion of proteins, or the release of CAMPs binding molecules from the host cell surface; membrane efflux pumps; and production of peptidases.
